Pathway: Riboflavin metabolism - Pseudoxanthomonas sp. JC1303
KEGG pathway psjc00740
Organism: Pseudoxanthomonas sp. JC1303
Derived from the reference map by orthology, which does not show that the pathway is active here.
Only part of this genome's gene assignments is listed here.
Class: Metabolism > Metabolism of cofactors and vitamins

Reactions
GTP => 2,5-Diamino-6-(5-phospho-D-ribosylamino)pyrimidin-4(3H)-one. GTP + 4 H2O <=> Formate + 2,5-Diamino-6-(5-phospho-D-ribosylamino)pyrimidin-4(3H)-one + 2 Orthophosphate (R00425, EC 3.5.4.25). Catalysed by 3,4-dihydroxy 2-butanone 4-phosphate synthase / GTP cyclohydrolase II: ribB (ACORQU_11245).
D-Ribulose 5-phosphate => L-3,4-Dihydroxybutan-2-one 4-phosphate. D-Ribulose 5-phosphate <=> L-3,4-Dihydroxybutan-2-one 4-phosphate + Formate (R07281, EC 4.1.99.12). Catalysed by 3,4-dihydroxy 2-butanone 4-phosphate synthase / GTP cyclohydrolase II: ribB.
